One subsystem of RECON1_biomass (MarindeMasLab/22123-computational-precision-medicine-course), a genome-scale metabolic model of Homo sapiens: 15 reactions and 16 genes.
The model file names no subsystems; reactions are grouped by the subsystem or pathway that their identifiers have in BiGG, VMH, KEGG or MetaCyc, so a group may be only a fragment of its pathway.

- 4-Nitrophenol + 3'-Phosphoadenylyl sulfate → 4-Nitrophenyl sulfate + H+ + Adenosine 3',5'-bisphosphate in the cytosol. 4-Nitrophenol Sulfotransferase, encoded by SULT1A3 or SULT1A1 or SULT1A1 or SULT1A1 or SULT1A3 or SULT1A1 or SULT1A2 or SULT1A1 or SULT1A3 or SULT1A2.
- Dodecanoate (n-C12:0) + H+ + NADPH + O2 → H2O + NADP+ + Omega hydroxy dodecanoate (n-C12:0) in the cytosol. Fatty acid omega-hydroxylase, encoded by CYP4A11.
- H+ + NADPH + O2 + Tetradecanoate (n-C14:0) → H2O + NADP+ + Omega hydroxy tetradecanoate (n-C14:0) in the cytosol. Fatty acid omega-hydroxylase, encoded by CYP4A11.
- H+ + Hexadecanoate (n-C16:0) + NADPH + O2 → H2O + NADP+ + Omega hydroxy hexadecanoate (n-C16:0) in the cytosol. Fatty acid omega-hydroxylase (EC 1.14.13.), encoded by CYP4A11.
- Coumarin; 2H-1-Benzopyran-2-one + H+ + NADPH + O2 → H2O + Umbelliferone; 7-Hydroxy-2H-1-Benzopyran-2-one + NADP+ in the cytosol. Cytochrome P450 2A6, encoded by CYP2A6 or CYP2A13.
- Antipyrene c + H+ + NADPH + 0.5 O2 → Dmantipyrine c + Methanol + NADP+ in the cytosol. Cytochrome P450 2C18, encoded by CYP2C18.
- H+ + NADPH + O2 + Omeprazole c → 5homeprazole c + H2O + NADP+ in the cytosol. Cytochrome P450 2C19, encoded by CYP2C19.
- H+ + NADPH + O2 + Paclitaxel → H2O + Hydroxylated taxol + NADP+ in the cytosol. Cytochrome P450 2C8, encoded by CYP2C8 or CYP2C8.
- H+ + NADPH + O2 + Tolbutamide c → 4mtolbutamide c + H2O + NADP+ in the cytosol. Cytochrome P450 2C9, encoded by CYP2C9.
- Debrisoquine c + H+ + NADPH + O2 → 4hdebrisoquine c + H2O + NADP+ in the cytosol. Cytochrome P450 2D6, encoded by CYP2D6.
- 4-Nitrophenol + H+ + NADPH + O2 → 2,4 dihydroxy nitrophenol + H2O + NADP+ in the cytosol. Cytochrome P450 2E1, encoded by CYP2E1.
- H+ + NADPH + Naphthalene + O2 → H2O + NADP+ + Naphthalene epoxide in the cytosol. Cytochrome P450 2F1, encoded by CYP2F1.
- H+ + NADPH + Nifedipine c + O2 → H2O + Hnifedipine c + NADP+ in the cytosol. Cytochrome P450 3A4, encoded by CYP3A4.
- Aflatoxin c + H+ + NADPH + O2 → 8,9 epxoy aflatoxin B1 + H2O + NADP+ in the cytosol. Cytochrome P450 3A5, encoded by CYP3A5.
- Ebastine c + H+ + NADPH + O2 → Hydroxylated ebastine + H2O + NADP+ in the endoplasmic reticulum. Cytochrome p450 4F12/4F2, encoded by CYP4F12.

Genes: SULT1A3, SULT1A1, SULT1A2, CYP4A11, CYP2A6, CYP2A13, CYP2C18, CYP2C19, CYP2C8, CYP2C9, CYP2D6, CYP2E1, CYP2F1, CYP3A4, CYP3A5, CYP4F12

Subsystem: CYP Metabolism